One subsystem of 2702.332 (emmamglass/bacterialvaginosis_interactions), a genome-scale metabolic model of Gardnerella vaginalis: 18 reactions and 16 genes.
The model file names no subsystems; reactions are grouped by the subsystem or pathway that their identifiers have in BiGG, VMH, KEGG or MetaCyc, so a group may be only a fragment of its pathway.
Gene identifiers with a prefix, such as gva:HMPREF0424_0569, appear to be sequence matches in KEGG and can belong to other species.

1. L-Serine hydro-lyase (deaminating), EC 4.3.1.17
   L-Serine <=> Dehydroalanine + H2O  (cytosol)
   Genes: gva:HMPREF0424_0569

2. 5'-methylthioadenosine nucleosidase, EC 3.2.2.16, 3.2.2.9
   5-Methylthioadenosine + H2O <=> 5-Methylthio-D-ribose + Adenine  (cytosol)
   Genes: gva:HMPREF0424_0220

3. S-Adenosyl-L-homocysteine homocysteinylribohydrolase, EC 3.2.2.9
   H2O + S-Adenosyl-homocysteine <=> S-Ribosylhomocysteine + Adenine  (cytosol)
   Genes: gva:HMPREF0424_0220

4. S-(5-deoxy-D-ribos-5-yl)-L-homocysteine homocysteine-lyase[(4S)-4,5-dihydroxypentan-2,3-dione-forming], EC 4.4.1.21
   S-Ribosylhomocysteine => N-(3-Oxododecanoyl)homoserine lactone + Homocysteine  (cytosol)
   Genes: gva:HMPREF0424_1054

5. 5-Methyltetrahydrofolate:L-homocysteine S-methyltransferase, EC 2.1.1.13
   5-Methyltetrahydrofolate + Homocysteine <=> L-Methionine + Tetrahydrofolate  (cytosol)
   Genes: daa:AKL17_2636

6. Methionine Adenosyltransferase, EC 2.5.1.6
   H2O + ATP + L-Methionine => Phosphate + PPi + S-Adenosyl-L-methionine + H+  (cytosol)
   Genes: gva:HMPREF0424_0913

7. DNA (cytosine-5-)-methyltransferase, EC 2.1.1.37
   DNA cytosine + S-Adenosyl-L-methionine <=> DNA 5-methylcytosine + S-Adenosyl-homocysteine + H+  (cytosol)
   Genes: ank:AnaeK_3948

8. 5-Methyltetrahydropteroyltriglutamate---Homocysteine S-Methyltransferase, EC 2.1.1.14
   Homocysteine + 5-Methyltetrahydropteroyltri-L-glutamate => L-Methionine + Tetrahydropteroyltri-L-glutamate  (cytosol)
   Genes: gva:HMPREF0424_0934

9. Homoserine O-Succinyltransferase, EC 2.3.1.46
   Succinyl-CoA + L-Homoserine => O-Succinyl-L-homoserine + CoA  (cytosol)
   Genes: gva:HMPREF0424_0141

10. Acetyl-CoA:L-homoserine O-acetyltransferase, EC 2.3.1.31
   Acetyl-CoA + L-Homoserine => O-Acetyl-L-homoserine + CoA  (cytosol)
   Genes: gva:HMPREF0424_0141

11. O-Acetyl-L-Homoserine:Hydrogen Sulfide S-(3-Amino-3-Carboxypropyl)Transferase, EC 2.5.1.49, 4.2.99.10
   H2S + O-Acetyl-L-homoserine => Homocysteine + Acetate  (cytosol)
   Genes: gva:HMPREF0424_0640

12. (R)-2-hydroxyacid:NAD+ oxidoreductase, EC 1.1.1.272, 1.1.1.337
   (2R)-3-Sulfolactate + NAD <=> NADH + H+ + 3-Sulfopyruvate  (cytosol)
   Genes: gva:HMPREF0424_0584

13. L-Cysteate:2-oxoglutarate aminotransferase, EC 2.6.1.1
   L-Cysteate + 2-Oxoglutarate <=> 3-Sulfopyruvate + L-Glutamate  (cytosol)
   Genes: gva:HMPREF0424_1220

14. 3-Sulfino-L-Alanine:2-Oxoglutarate Aminotransferase, EC 2.6.1.1
   3-Sulfinoalanine + 2-Oxoglutarate <=> 3-Sulfinopyruvate + L-Glutamate  (cytosol)
   Genes: gva:HMPREF0424_1220

15. CGT, EC 2.6.1.1, 2.6.1.3
   Mercaptopyruvate + L-Glutamate <=> 2-Oxoglutarate + L-Cysteine  (cytosol)
   Genes: gva:HMPREF0424_1220

16. Serine Acetyltransferase, EC 2.3.1.30
   Acetyl-CoA + L-Serine <=> CoA + O-Acetyl-L-serine  (cytosol)
   Genes: mpl:Mpal_1220 or gvh:HMPREF9231_0552

17. Cysteine Synthase, EC 2.5.1.47, 2.5.1.65
   H2S + O-Acetyl-L-serine => Acetate + L-Cysteine  (cytosol)
   Genes: pfla:Pflav_073950 or gvg:HMPREF0421_21031

18. 3-Mercaptolactate:NAD+ oxidoreductase, EC 1.1.1.27
   3-Mercaptolactate + NAD <=> NADH + H+ + Mercaptopyruvate  (cytosol)
   Genes: gva:HMPREF0424_0663

Subsystem: Cysteine and methionine metabolism